Cysteine and methionine metabolism in Marivirga tractuosa DSM 4126
Subsystem of KBase model GCF_000183425.1, a genome-scale metabolic model of Marivirga tractuosa DSM 4126. It holds 13 reactions and 13 genes.
The model file names no subsystems; reactions are grouped by the subsystem or pathway that their identifiers have in BiGG, VMH, KEGG or MetaCyc, so a group may be only a fragment of its pathway.

1. acetyl-CoA:L-serine O-acetyltransferase, EC 2.3.1.30
   Acetyl-CoA + L-Serine -> CoA + O-Acetyl-L-serine  (cytosol)
   Genes: FTRAC_RS00225

2. O3-acetyl-L-serine:hydrogen-sulfide 2-amino-2-carboxyethyltransferase, EC 2.5.1.47, 2.5.1.65
   H2S + O-Acetyl-L-serine -> Acetate + L-Cysteine  (cytosol)
   Genes: FTRAC_RS00210

3. O-Acetyl-L-homoserine succinate-lyase (adding cysteine), EC 2.5.1.48
   L-Cysteine + O-Acetyl-L-homoserine <-> Acetate + H+ + Cystathionine  (cytosol)
   Genes: FTRAC_RS00505

4. L-Cysteine hydrogen-sulfide-lyase (deaminating; pyruvate-forming), EC 4.1.99.1, 4.4.1.1, 4.4.1.28
   H2O + L-Cysteine -> NH3 + Pyruvate + H+ + H2S  (cytosol)
   Genes: FTRAC_RS18755

5. O4-succinyl-L-homoserine:hydrogen sulfide S-(3-amino-3-carboxypropyl)transferase, EC 2.5.1.-, 2.5.1.48
   H2S + O-Succinyl-L-homoserine -> Succinate + Homocysteine  (cytosol)
   Genes: FTRAC_RS05745 and FTRAC_RS14925

6. 5-Methyltetrahydrofolate:L-homocysteine S-methyltransferase, EC 2.1.1.13
   Homocysteine + 5-Methyltetrahydrofolate <-> L-Methionine + Tetrahydrofolate  (cytosol)
   Genes: FTRAC_RS18120

7. ATP:L-methionine S-adenosyltransferase, EC 2.5.1.6
   H2O + ATP + L-Methionine -> Phosphate + PPi + S-Adenosyl-L-methionine + H+  (cytosol)
   Genes: FTRAC_RS13965

8. L-methionine:oxidized-thioredoxin S-oxidoreductase, EC 1.8.4.13, 1.8.4.14
   H2O + L-Methionine + trdox <-> L-Methionine S-oxide + trdrd  (cytosol)
   Genes: FTRAC_RS04265 and FTRAC_RS02490

9. O-acetyl-L-homoserine acetate-lyase (L-homocysteine forming)
   H2S2O3 + O-Acetyl-L-homoserine + trdrd -> Acetate + H+ + Sulfite + Homocysteine + trdox  (cytosol)
   Genes: FTRAC_RS05745 and FTRAC_RS14925

10. S-Adenosyl-L-homocysteine hydrolase, EC 3.3.1.1
   H2O + S-Adenosyl-homocysteine <-> Homocysteine + Adenosine  (cytosol)
   Genes: FTRAC_RS17635 and FTRAC_RS09195

11. O-acetyl-L-homoserine:hydrogen sulfide S-(3-amino-3-carboxypropyl)transferase, EC 2.5.1.49, 4.2.99.10
   H2S + O-Acetyl-L-homoserine -> Acetate + Homocysteine  (cytosol)
   Genes: FTRAC_RS05745 and FTRAC_RS14925

12. O-Succinyl-L-homoserine succinate-lyase (deaminating; 2-oxobutanoate-forming), EC 2.5.1.48, 4.3.1.-
   H2O + O-Succinyl-L-homoserine -> NH3 + Succinate + H+ + 2-Oxobutyrate  (cytosol)
   Genes: FTRAC_RS00505

13. Acetyl-CoA:L-homoserine O-acetyltransferase, EC 2.3.1.31
   Acetyl-CoA + L-Homoserine -> CoA + O-Acetyl-L-homoserine  (cytosol)
   Genes: FTRAC_RS05740

Genes: FTRAC_RS00225, FTRAC_RS00210, FTRAC_RS05745, FTRAC_RS14925, FTRAC_RS18755, FTRAC_RS13965, FTRAC_RS00505, FTRAC_RS04265, FTRAC_RS02490, FTRAC_RS05740, FTRAC_RS18120, FTRAC_RS17635, FTRAC_RS09195